Pathway: Metabolic pathways - Streptomyces violaceus (part 6 of 10)
KEGG pathway sjn01100
Organism: Streptomyces violaceus (Prokaryotes > Bacteria > Actinomycetota > Streptomyces)
Genes are placed on KEGG's reference pathway by orthology. The organism may not use every step.

Grixazone biosynthesis, aspartate 4-semialdehyde => grixazone B (module M00905, partly present)
Step 2: 2-Amino-4,5-dihydroxy-6-oxo-7-(phosphooxy)heptanoate <=> 3-Amino-4-hydroxybenzoate. 2-Amino-4,5-dihydroxy-6-oxo-7-(phosphooxy)heptanoate <=> 3-Amino-4-hydroxybenzoate + Orthophosphate + 2 H2O (R10469, EC 4.1.99.20). Catalysed by 3-amino-4-hydroxybenzoic acid synthase: RI060_03960.
Step 3: 3-Amino-4-hydroxybenzoate <=> Grixazone B. Reaction R10720. No gene is listed for this step.

Further reactions
* Acetoacetyl-[acp] <=> (3R)-3-Hydroxybutanoyl-[acyl-carrier protein]. (3R)-3-Hydroxybutanoyl-[acyl-carrier protein] + NADP+ <=> Acetoacetyl-[acp] + NADPH + H+ (R04533, EC 1.1.1.100). Catalysed by 3-oxoacyl-[acyl-carrier protein] reductase: fabG (RI060_03910), RI060_07885, RI060_10825, RI060_17310, RI060_31885, RI060_33150, fabG (RI060_33265), fabG (RI060_35865), RI060_36155, RI060_37825.
* Butyryl-[acp] + Malonyl-[acyl-carrier protein] <=> 3-Oxohexanoyl-[acp]. Butyryl-[acp] + Malonyl-[acyl-carrier protein] <=> 3-Oxohexanoyl-[acp] + CO2 + Acyl-carrier protein (R04952, EC 2.3.1.179). Catalysed by 3-oxoacyl-[acyl-carrier-protein] synthase II: RI060_03940, RI060_08540, fabF.
* 3-Oxohexanoyl-[acp] <=> (3R)-3-Hydroxyhexanoyl-[acyl-carrier protein]. (3R)-3-Hydroxyhexanoyl-[acyl-carrier protein] + NADP+ <=> 3-Oxohexanoyl-[acp] + NADPH + H+ (R04953, EC 1.1.1.100). Catalysed by 3-oxoacyl-[acyl-carrier protein] reductase: fabG, RI060_07885, RI060_10825, RI060_17310, RI060_31885, RI060_33150, RI060_36155, RI060_37825.
* Hexanoyl-[acp] + Malonyl-[acyl-carrier protein] <=> 3-Oxooctanoyl-[acp]. Hexanoyl-[acp] + Malonyl-[acyl-carrier protein] <=> 3-Oxooctanoyl-[acp] + CO2 + Acyl-carrier protein (R04957, EC 2.3.1.179). Catalysed by 3-oxoacyl-[acyl-carrier-protein] synthase II: RI060_03940, RI060_08540, fabF.
* 3-Oxooctanoyl-[acp] <=> (3R)-3-Hydroxyoctanoyl-[acyl-carrier protein]. (3R)-3-Hydroxyoctanoyl-[acyl-carrier protein] + NADP+ <=> 3-Oxooctanoyl-[acp] + NADPH + H+ (R04536, EC 1.1.1.100). Catalysed by 3-oxoacyl-[acyl-carrier protein] reductase: fabG, RI060_07885, RI060_10825, RI060_17310, RI060_31885, RI060_33150, RI060_36155, RI060_37825.
* Octanoyl-[acp] + Malonyl-[acyl-carrier protein] <=> 3-Oxodecanoyl-[acp]. Octanoyl-[acp] + Malonyl-[acyl-carrier protein] <=> 3-Oxodecanoyl-[acp] + CO2 + Acyl-carrier protein (R04960, EC 2.3.1.179). Catalysed by 3-oxoacyl-[acyl-carrier-protein] synthase II: RI060_03940, RI060_08540, fabF.
* 3-Oxodecanoyl-[acp] <=> (3R)-3-Hydroxydecanoyl-[acyl-carrier protein]. (3R)-3-Hydroxydecanoyl-[acyl-carrier protein] + NADP+ <=> 3-Oxodecanoyl-[acp] + NADPH (R04534, EC 1.1.1.100). Catalysed by 3-oxoacyl-[acyl-carrier protein] reductase: fabG, RI060_07885, RI060_10825, RI060_17310, RI060_31885, RI060_33150, RI060_36155, RI060_37825.
* Decanoyl-[acp] + Malonyl-[acyl-carrier protein] <=> 3-Oxododecanoyl-[acp]. Decanoyl-[acp] + Malonyl-[acyl-carrier protein] <=> 3-Oxododecanoyl-[acp] + CO2 + Acyl-carrier protein (R04963, EC 2.3.1.179). Catalysed by 3-oxoacyl-[acyl-carrier-protein] synthase II: RI060_03940, RI060_08540, fabF.
* 3-Oxododecanoyl-[acp] <=> (3R)-3-Hydroxydodecanoyl-[acyl-carrier protein]. (3R)-3-Hydroxydodecanoyl-[acyl-carrier protein] + NADP+ <=> 3-Oxododecanoyl-[acp] + NADPH + H+ (R04964, EC 1.1.1.100). Catalysed by 3-oxoacyl-[acyl-carrier protein] reductase: fabG, RI060_07885, RI060_10825, RI060_17310, RI060_31885, RI060_33150, RI060_36155, RI060_37825.
* Dodecanoyl-[acyl-carrier protein] + Malonyl-[acyl-carrier protein] <=> 3-Oxotetradecanoyl-[acp]. Dodecanoyl-[acyl-carrier protein] + Malonyl-[acyl-carrier protein] <=> 3-Oxotetradecanoyl-[acp] + CO2 + Acyl-carrier protein (R04726, EC 2.3.1.179). Catalysed by 3-oxoacyl-[acyl-carrier-protein] synthase II: RI060_03940, RI060_08540, fabF.
* 3-Oxotetradecanoyl-[acp] <=> (3R)-3-Hydroxytetradecanoyl-[acyl-carrier protein]. (3R)-3-Hydroxytetradecanoyl-[acyl-carrier protein] + NADP+ <=> 3-Oxotetradecanoyl-[acp] + NADPH + H+ (R04566, EC 1.1.1.100). Catalysed by 3-oxoacyl-[acyl-carrier protein] reductase: fabG, RI060_07885, RI060_10825, RI060_17310, RI060_31885, RI060_33150, RI060_36155, RI060_37825.
* Tetradecanoyl-[acp] + Malonyl-[acyl-carrier protein] <=> 3-Oxohexadecanoyl-[acp]. Tetradecanoyl-[acp] + Malonyl-[acyl-carrier protein] <=> 3-Oxohexadecanoyl-[acp] + CO2 + Acyl-carrier protein (R04968, EC 2.3.1.179). Catalysed by 3-oxoacyl-[acyl-carrier-protein] synthase II: RI060_03940, RI060_08540, fabF.
* 3-Oxohexadecanoyl-[acp] <=> (3R)-3-Hydroxypalmitoyl-[acyl-carrier protein]. (3R)-3-Hydroxypalmitoyl-[acyl-carrier protein] + NADP+ <=> 3-Oxohexadecanoyl-[acp] + NADPH + H+ (R04543, EC 1.1.1.100). Catalysed by 3-oxoacyl-[acyl-carrier protein] reductase: fabG, RI060_07885, RI060_10825, RI060_17310, RI060_31885, RI060_33150, RI060_36155, RI060_37825.
* 3-Oxopropanoate <=> 3-Hydroxypropanoate. 3-Hydroxypropanoate + NADP+ <=> 3-Oxopropanoate + NADPH + H+ (R09289, EC 1.1.1.-). Catalysed by 3-hydroxypropanoate dehydrogenase: RI060_14390.
* 3-Hydroxypropionyl-CoA <=> Propenoyl-CoA. 3-Hydroxypropionyl-CoA <=> Propenoyl-CoA + H2O (R03045, EC 4.2.1.17). Catalysed by enoyl-CoA hydratase: RI060_12320; 3-hydroxyacyl-CoA dehydrogenase / enoyl-CoA hydratase / 3-hydroxybutyryl-CoA epimerase: RI060_05910.
* Long-chain trans-2-enoyl-[acyl-carrier protein] => Long-chain acyl-[acyl-carrier protein]. Long-chain acyl-[acyl-carrier protein] + NAD+ <=> Long-chain trans-2-enoyl-[acyl-carrier protein] + NADH + H+ (R13261, EC 1.3.1.118). Catalysed by meromycolic acid enoyl-[acyl-carrier protein] reductase: fabI (RI060_33270).
* Very-long-chain trans-2-enoyl-[acyl-carrier protein] => Very-long-chain acyl-[acyl-carrier protein]. Very-long-chain acyl-[acyl-carrier protein] + NAD+ <=> Very-long-chain trans-2-enoyl-[acyl-carrier protein] + NADH + H+ (R13265, EC 1.3.1.118). Catalysed by meromycolic acid enoyl-[acyl-carrier protein] reductase: fabI.
* Ultra-long-chain mono-unsaturated trans-2-enoyl-[acyl-carrier protein] <=> Ultra-long-chain mono-unsaturated acyl-[acyl-carrier protein]. Ultra-long-chain mono-unsaturated acyl-[acyl-carrier protein] + NAD+ <=> Ultra-long-chain mono-unsaturated trans-2-enoyl-[acyl-carrier protein] + NADH + H+ (R13269, EC 1.3.1.118). Catalysed by meromycolic acid enoyl-[acyl-carrier protein] reductase: fabI.
* Ultra-long-chain di-unsaturated trans-2-enoyl-[acyl-carrier protein] <=> Ultra-long-chain di-unsaturated acyl-[acyl-carrier protein]. Ultra-long-chain di-unsaturated acyl-[acyl-carrier protein] + NAD+ <=> Ultra-long-chain di-unsaturated trans-2-enoyl-[acyl-carrier protein] + NADH + H+ (R13273, EC 1.3.1.118). Catalysed by meromycolic acid enoyl-[acyl-carrier protein] reductase: fabI.
* 3-Oxo-OPC8-CoA <=> OPC6-CoA. OPC6-CoA + Acetyl-CoA <=> CoA + 3-Oxo-OPC8-CoA (R07891, EC 2.3.1.16). Catalysed by acetyl-CoA acyltransferase: RI060_03550, RI060_29990, RI060_31895, RI060_09455, RI060_35940.
* 3-Oxo-OPC6-CoA <=> OPC4-CoA. OPC4-CoA + Acetyl-CoA <=> CoA + 3-Oxo-OPC6-CoA (R07895, EC 2.3.1.16). Catalysed by acetyl-CoA acyltransferase: RI060_03550, RI060_29990, RI060_31895, RI060_09455, RI060_35940.
* 3-Oxo-OPC4-CoA <=> (+)-7-Isojasmonic acid CoA. (+)-7-Isojasmonic acid CoA + Acetyl-CoA <=> CoA + 3-Oxo-OPC4-CoA (R07899, EC 2.3.1.16). Catalysed by acetyl-CoA acyltransferase: RI060_03550, RI060_29990, RI060_31895, RI060_09455, RI060_35940.
* (2S)-Ethylmalonyl-CoA <=> (2R)-Ethylmalonyl-CoA (R09979, EC 5.1.99.1). Catalysed by methylmalonyl-CoA/ethylmalonyl-CoA epimerase: mce.
* (2R)-Ethylmalonyl-CoA <=> (2S)-Methylsuccinyl-CoA (R09292, EC 5.4.99.63). Catalysed by ethylmalonyl-CoA mutase: RI060_07360.
* 2-Oxoglutarate <=> L-Glutamate. L-Glutamate + NADP+ + H2O <=> 2-Oxoglutarate + Ammonia + NADPH + H+ (R00248, EC 1.4.1.13, 1.4.1.3). Catalysed by glutamate dehydrogenase (NAD(P)+): RI060_05675; glutamate synthase (NADPH) large chain: gltB (RI060_31835); glutamate synthase (NADPH) small chain: RI060_31840, RI060_32225.
* D-Erythrose 4-phosphate + Glycerone phosphate <=> Sedoheptulose 1,7-bisphosphate. Sedoheptulose 1,7-bisphosphate <=> Glycerone phosphate + D-Erythrose 4-phosphate (R01829, EC 4.1.2.13). Catalysed by fructose-bisphosphate aldolase, class II: fbaA, RI060_38740.
* 5'-Methylthioadenosine <=> S-Methyl-5-thio-D-ribose 1-phosphate. 5'-Methylthioadenosine + Orthophosphate <=> Adenine + S-Methyl-5-thio-D-ribose 1-phosphate (R01402, EC 2.4.2.28). Catalysed by 5'-methylthioadenosine phosphorylase: RI060_24770; purine-nucleoside/S-methyl-5'-thioadenosine phosphorylase / adenosine deaminase: pgeF.
* S-Methyl-5-thio-D-ribose 1-phosphate <=> S-Methyl-5-thio-D-ribulose 1-phosphate (R04420, EC 5.3.1.23). Catalysed by methylthioribose-1-phosphate isomerase: mtnA (RI060_25740).
* Geranylgeranyl diphosphate <=> Prephytoene diphosphate. 2 Geranylgeranyl diphosphate <=> Diphosphate + Prephytoene diphosphate (R02065, EC 2.5.1.32). Catalysed by 15-cis-phytoene synthase: RI060_00300, hpnD (RI060_05765).
* Prephytoene diphosphate <=> 15-cis-Phytoene. Prephytoene diphosphate <=> Diphosphate + 15-cis-Phytoene (R04218, EC 2.5.1.32). Catalysed by 15-cis-phytoene synthase: RI060_00300, hpnD.
* trans-Anhydromevalonate 5-phosphate <=> Isopentenyl phosphate. trans-Anhydromevalonate 5-phosphate <=> Isopentenyl phosphate + CO2 (R12895, EC 4.1.1.126). Catalysed by flavin prenyltransferase: RI060_17355.
* Chorismate <=> 2-Amino-2-deoxyisochorismate. 2-Amino-2-deoxyisochorismate + L-Glutamate <=> Chorismate + L-Glutamine (R08956, EC 2.6.1.86). Catalysed by 2-amino-4-deoxychorismate synthase: RI060_31360.
* Dolichyl phosphate D-mannose + [Protein]-L-serine <=> (Man)1 (Ser/Thr)1. Dolichyl phosphate D-mannose + [Protein]-L-serine <=> Dolichyl phosphate + G13027 (R07620, EC 2.4.1.109). Catalysed by dolichyl-phosphate-mannose-protein mannosyltransferase: RI060_24960.
* CTP + D-Ribitol 5-phosphate <=> CDP-ribitol. CTP + D-Ribitol 5-phosphate <=> Diphosphate + CDP-ribitol (R02921, EC 2.7.7.40). Catalysed by ribitol-5-phosphate 2-dehydrogenase (NADP+) / D-ribitol-5-phosphate cytidylyltransferase: RI060_28115.
* L-2-Aminoadipate <=> 2-Oxoadipate. L-2-Aminoadipate + 2-Oxoglutarate <=> 2-Oxoadipate + L-Glutamate (R01939, EC 2.6.1.39). Catalysed by 2-aminoadipate transaminase: RI060_17720.
* Hydroxypyruvate <=> D-Glycerate. D-Glycerate + NAD+ <=> Hydroxypyruvate + NADH + H+ (R01388, EC 1.1.1.81). Catalysed by glyoxylate/hydroxypyruvate/2-ketogluconate reductase: RI060_03280.
* D-Glycerate <=> 2-Phospho-D-glycerate. D-Glycerate + ATP <=> 2-Phospho-D-glycerate + ADP (R08572, EC 2.7.1.165). Catalysed by glycerate 2-kinase: RI060_07390, RI060_31210.
* N6-(L-1,3-Dicarboxypropyl)-L-lysine <=> L-Lysine. N6-(L-1,3-Dicarboxypropyl)-L-lysine + NAD+ + H2O <=> L-Lysine + 2-Oxoglutarate + NADH + H+ (R00715, EC 1.5.1.7). Catalysed by saccharopine dehydrogenase (NAD+, L-lysine forming): RI060_06475.
* 2-Phosphoglycolate <=> Glycolate. 2-Phosphoglycolate + H2O <=> Glycolate + Orthophosphate (R01334, EC 3.1.3.18). Catalysed by phosphoglycolate phosphatase: RI060_23625.
* Glycolate + Oxygen <=> Glyoxylate + Hydrogen peroxide (R00475, EC 1.1.3.15). Catalysed by glycolate dehydrogenase FAD-linked subunit: RI060_01770, RI060_26215.
* Glyoxylate + L-Glutamate <=> 2-Oxoglutarate + Glycine. Glycine + 2-Oxoglutarate <=> Glyoxylate + L-Glutamate (R00372, EC 2.6.1.-). Catalysed by 2-aminoadipate transaminase: RI060_17720.
* Glyoxylate <=> Glycine. L-Alanine + Glyoxylate <=> Pyruvate + Glycine (R00369, EC 2.6.1.-). Catalysed by 2-aminoadipate transaminase: RI060_17720.
* Hydroxypyruvate <=> D-Glycerate. D-Glycerate + NADP+ <=> Hydroxypyruvate + NADPH + H+ (R01392, EC 1.1.1.79, 1.1.1.81). Catalysed by glyoxylate/hydroxypyruvate/2-ketogluconate reductase: RI060_03280.
* Malonyl-[acp] methyl ester <=> 3-Ketoglutaryl-[acp] methyl ester. Malonyl-[acp] methyl ester + Malonyl-[acyl-carrier protein] <=> 3-Ketoglutaryl-[acp] methyl ester + CO2 + Acyl-carrier protein (R10115, EC 2.3.1.179). Catalysed by 3-oxoacyl-[acyl-carrier-protein] synthase II: RI060_03940, RI060_08540, fabF.
* 3-Ketoglutaryl-[acp] methyl ester <=> 3-Hydroxyglutaryl-[acp] methyl ester. 3-Ketoglutaryl-[acp] methyl ester + NADPH + H+ <=> 3-Hydroxyglutaryl-[acp] methyl ester + NADP+ (R10116, EC 1.1.1.100). Catalysed by 3-oxoacyl-[acyl-carrier protein] reductase: fabG, RI060_07885, RI060_10825, RI060_17310, RI060_31885, RI060_33150, RI060_36155, RI060_37825.
* Glutaryl-[acp] methyl ester <=> 3-Ketopimeloyl-[acp] methyl ester. Glutaryl-[acp] methyl ester + Malonyl-[acyl-carrier protein] <=> 3-Ketopimeloyl-[acp] methyl ester + CO2 + Acyl-carrier protein (R10119, EC 2.3.1.179). Catalysed by 3-oxoacyl-[acyl-carrier-protein] synthase II: RI060_03940, RI060_08540, fabF.
* 3-Ketopimeloyl-[acp] methyl ester <=> 3-Hydroxypimeloyl-[acp] methyl ester. 3-Ketopimeloyl-[acp] methyl ester + NADPH + H+ <=> 3-Hydroxypimeloyl-[acp] methyl ester + NADP+ (R10120, EC 1.1.1.100). Catalysed by 3-oxoacyl-[acyl-carrier protein] reductase: fabG, RI060_07885, RI060_10825, RI060_17310, RI060_31885, RI060_33150, RI060_36155, RI060_37825.
* D-Ribulose 1-phosphate <=> Glycerone phosphate. D-Ribulose 1-phosphate <=> Glycerone phosphate + Glycolaldehyde (R12696, EC 4.1.2.17). Catalysed by L-fuculose-phosphate aldolase: RI060_33085.
* Demethylmenaquinol <=> Menaquinol. Demethylmenaquinol + S-Adenosyl-L-methionine <=> Menaquinol + S-Adenosyl-L-homocysteine (R09736, EC 2.1.1.163). Catalysed by demethylmenaquinone methyltransferase / 2-methoxy-6-polyprenyl-1,4-benzoquinol methylase: RI060_16900.
* D-Xylulose <=> D-Xylulose 5-phosphate. ATP + D-Xylulose <=> ADP + D-Xylulose 5-phosphate (R01639, EC 2.7.1.17). Catalysed by xylulokinase: RI060_28960, xylB (RI060_36755).
* trans-Cinnamate <=> cis-3-(3-Carboxyethenyl)-3,5-cyclohexadiene-1,2-diol. trans-Cinnamate + Oxygen + NADH + H+ <=> cis-3-(3-Carboxyethenyl)-3,5-cyclohexadiene-1,2-diol + NAD+ (R06783, EC 1.14.12.19). Catalysed by 3-phenylpropionate/trans-cinnamate dioxygenase ferredoxin reductase component: RI060_28935, RI060_31415; 3-phenylpropionate/trans-cinnamate dioxygenase ferredoxin component: RI060_32590, RI060_38985.
* trans-3-Hydroxycinnamate <=> trans-2,3-Dihydroxycinnamate. trans-3-Hydroxycinnamate + Oxygen + NADH + H+ <=> trans-2,3-Dihydroxycinnamate + H2O + NAD+ (R06787, EC 1.14.13.127). Catalysed by 3-(3-hydroxy-phenyl)propionate hydroxylase: RI060_10755, RI060_15540, RI060_30290.
* (GlcA)2 (GlcNAc)1 (S)1 <=> (GlcA)1 (GlcNAc)1 (S)1. G13040 + H2O <=> G09660 + D-Glucuronate (R07818, EC 3.2.1.31). Catalysed by beta-glucuronidase: RI060_39270.
* (Z)-But-2-ene-1,2,3-tricarboxylate <=> (2S,3R)-3-Hydroxybutane-1,2,3-tricarboxylate. (2S,3R)-3-Hydroxybutane-1,2,3-tricarboxylate <=> (Z)-But-2-ene-1,2,3-tricarboxylate + H2O (R04425, EC 4.2.1.99). Catalysed by aconitate hydratase A / 2-methylisocitrate dehydratase: acnA.
* L-Galactose <=> L-Galactono-1,4-lactone. L-Galactose + NAD+ <=> L-Galactono-1,4-lactone + NADH + H+ (R07675, EC 1.1.1.122). Catalysed by D-threo-aldose 1-dehydrogenase: RI060_04235.
* Oxaloacetate <=> L-Aspartate. L-Aspartate + 2-Oxoglutarate <=> Oxaloacetate + L-Glutamate (R00355, EC 2.6.1.1). Catalysed by aspartate aminotransferase: RI060_03245, RI060_16455.
* Pyruvate <=> L-Alanine. L-Alanine + 2-Oxoglutarate <=> Pyruvate + L-Glutamate (R00258, EC 2.6.1.2). Catalysed by alanine-synthesizing transaminase: RI060_07990, RI060_14835.
* Anthraniloyl-CoA <=> 2-Methylquinolin-4-ol. Anthraniloyl-CoA + 2 Malonyl-CoA <=> 2-Methylquinolin-4-ol + 3 CO2 + 3 CoA (R12049, EC 2.3.1.-). Catalysed by acyl carrier protein: RI060_03950, RI060_04740, RI060_08545, RI060_29685, RI060_36115.
* Indoleglycerol phosphate <=> Indole. Indoleglycerol phosphate <=> Indole + D-Glyceraldehyde 3-phosphate (R02340, EC 4.2.1.20). Catalysed by tryptophan synthase alpha chain: trpA; tryptophan synthase beta chain: trpB.
* Protomycinolide IV <=> Mycinamicin VIII. dTDP-D-desosamine + Protomycinolide IV <=> Mycinamicin VIII + dTDP (R10876, EC 2.4.1.-). Catalysed by protomycinolide IV desosaminyltransferase: RI060_18255, RI060_18360.
* Acetate <=> Acetyl-CoA. ATP + Acetate + CoA <=> AMP + Diphosphate + Acetyl-CoA (R00235, EC 6.2.1.1). Catalysed by acetyl-CoA synthetase: RI060_08095, acs (RI060_18780).
* 5,10-Methylenetetrahydrofolate <=> 5-Methyltetrahydrofolate. 5-Methyltetrahydrofolate + NAD+ <=> 5,10-Methylenetetrahydrofolate + NADH + H+ (R07168, EC 1.5.1.54). Catalysed by methylenetetrahydrofolate reductase (NADH): metF (RI060_31430).
* 2-Oxo-3-hydroxy-4-phosphobutanoate <=> O-Phospho-4-hydroxy-L-threonine. O-Phospho-4-hydroxy-L-threonine + 2-Oxoglutarate <=> 2-Oxo-3-hydroxy-4-phosphobutanoate + L-Glutamate (R05085, EC 2.6.1.52). Catalysed by phosphoserine aminotransferase: serC.
* Pyridoxine phosphate <=> Pyridoxal phosphate. Pyridoxine phosphate + Oxygen <=> Hydrogen peroxide + Pyridoxal phosphate (R00278, EC 1.4.3.5). Catalysed by pyridoxamine 5'-phosphate oxidase: pdxH (RI060_23910), RI060_24140.
* L-4-Hydroxyphenylglycine + L-Arginine + L-Serine <=> Nocardicin G. 5 ATP + 3 L-4-Hydroxyphenylglycine + L-Arginine + L-Serine + H2O <=> 5 AMP + 5 Diphosphate + Nocardicin G + L-4-Hydroxyphenylglycyl-L-arginine (R10880). Catalysed by MbtH protein: RI060_04720, RI060_04995, RI060_18620.
* D-Galactonate <=> 2-Dehydro-3-deoxy-D-galactonate. D-Galactonate <=> 2-Dehydro-3-deoxy-D-galactonate + H2O (R03033, EC 4.2.1.6). Catalysed by galactonate dehydratase: RI060_29615, dgoD (RI060_39305).
* O-Phospho-L-serine <=> N-[(2S)-2-Amino-2-carboxyethyl]-L-glutamate. O-Phospho-L-serine + L-Glutamate <=> N-[(2S)-2-Amino-2-carboxyethyl]-L-glutamate + Orthophosphate (R11705, EC 2.5.1.140). Catalysed by N-(2-amino-2-carboxyethyl)-L-glutamate synthase: sbnA (RI060_18630), sbnA (RI060_27665).
* L-Lysine <=> Cadaverine. L-Lysine <=> Cadaverine + CO2 (R00462, EC 4.1.1.18). Catalysed by lysine decarboxylase: desA (RI060_26950).
* Thiamin monophosphate <=> Thiamine. Thiamin monophosphate + H2O <=> Thiamine + Orthophosphate (R02135, EC 3.1.3.100). Catalysed by ribosome biogenesis GTPase / thiamine phosphate phosphatase: rsgA (RI060_08325), rsgA (RI060_13660).
* 2-trans,6-trans-Farnesal <=> Farnesoic acid. 2-trans,6-trans-Farnesal + NAD+ + H2O <=> Farnesoic acid + NADH + H+ (R08146, EC 1.2.1.3). Catalysed by aldehyde dehydrogenase (NAD+): RI060_03500, RI060_15115, RI060_18435, RI060_30060, RI060_33875, RI060_39640.
* (S)-Malate <=> Glyoxylate. (S)-Malate + CoA <=> Acetyl-CoA + H2O + Glyoxylate (R00472, EC 2.3.3.9). Catalysed by malate synthase: aceB (RI060_07915).
* Maleic acid <=> Fumarate (R01087, EC 5.2.1.1). Catalysed by maleate isomerase: RI060_26730.
* L-Threonine <=> 2-Oxobutanoate. L-Threonine <=> 2-Oxobutanoate + Ammonia (R00996, EC 4.3.1.19). Catalysed by threonine dehydratase: RI060_00970, ilvA, RI060_40930.
* (Gal)1 (GlcNAc)2 (S)1 <=> (Gal)1 (GlcNAc)1 (S)1. G13074 + H2O <=> G01391 + N-Acetyl-D-glucosamine (R07809, EC 3.2.1.52). Catalysed by hexosaminidase: RI060_01390, RI060_04280, RI060_15385, RI060_26075, RI060_26930.
* (Gal)1 (GlcNAc)2 (S)2 <=> (Gal)1 (GlcNAc)1 (S)1. G13073 + H2O <=> G01391 + N-Acetyl-D-glucosamine 6-sulfate (R07810, EC 3.2.1.52). Catalysed by hexosaminidase: RI060_01390, RI060_04280, RI060_15385, RI060_26075, RI060_26930.
* L-Cystathionine <=> L-Cysteine. L-Cystathionine + H2O <=> L-Cysteine + Ammonia + 2-Oxobutanoate (R01001, EC 4.4.1.1). Catalysed by cystathionine gamma-lyase: RI060_21325.
* 7,8-Dihydroneopterin 3'-triphosphate <=> 6-Pyruvoyltetrahydropterin. 7,8-Dihydroneopterin 3'-triphosphate <=> 6-Pyruvoyltetrahydropterin + Triphosphate (R04286, EC 4.2.3.12). Catalysed by 6-pyruvoyltetrahydropterin/6-carboxytetrahydropterin synthase: queD.
* N-Acetyl-D-mannosamine 6-phosphate <=> N-Acetylneuraminate 9-phosphate. N-Acetylneuraminate 9-phosphate + Orthophosphate <=> N-Acetyl-D-mannosamine 6-phosphate + Phosphoenolpyruvate + H2O (R04435, EC 2.5.1.56). Catalysed by N-acetylneuraminate synthase: RI060_15285.
* Very-long-chain acyl-CoA <=> Very-long-chain alpha-carboxyacyl-CoA. ATP + Very-long-chain acyl-CoA + HCO3- <=> ADP + Orthophosphate + Very-long-chain alpha-carboxyacyl-CoA (R13256, EC 6.4.1.-). Catalysed by acetyl-CoA/propionyl-CoA/long-chain acyl-CoA carboxylase, biotin carboxylase, biotin carboxyl carrier protein: RI060_15075; propionyl-CoA/long-chain acyl-CoA carboxylase carboxyl transferase subunit: RI060_15050; acyl-CoA carboxylase epsilon subunit: RI060_15055.
* Trehalose monomycolate <=> Trehalose dimycolate. 2 Trehalose monomycolate <=> alpha,alpha-Trehalose + Trehalose dimycolate (R13277, EC 2.3.1.122). Catalysed by diacylglycerol O-acyltransferase / trehalose O-mycolyltransferase / mycolyltransferase Ag85: RI060_01900.
* Trehalose monomycolate <=> mAGP. Trehalose monomycolate + AGP <=> alpha,alpha-Trehalose + mAGP (R13278, EC 2.3.1.-). Catalysed by diacylglycerol O-acyltransferase / trehalose O-mycolyltransferase / mycolyltransferase Ag85: RI060_01900.
* Trehalose monomycolate + D-Glucose <=> Glucose monomycolate. Trehalose monomycolate + D-Glucose <=> alpha,alpha-Trehalose + Glucose monomycolate (R13280, EC 2.3.1.-). Catalysed by diacylglycerol O-acyltransferase / trehalose O-mycolyltransferase / mycolyltransferase Ag85: RI060_01900.
* (2R)-O-Phospho-3-sulfolactate <=> (2R)-3-Sulfolactate. (2R)-O-Phospho-3-sulfolactate + H2O <=> (2R)-3-Sulfolactate + Orthophosphate (R05789, EC 3.1.3.71). Catalysed by 2-phosphosulfolactate phosphatase: RI060_01455.
* (2R)-3-Sulfolactate <=> 3-Sulfopyruvate. (2R)-3-Sulfolactate + NAD+ <=> 3-Sulfopyruvate + NADH + H+ (R07136, EC 1.1.1.37). Catalysed by malate dehydrogenase: RI060_15600.
* L-Arginine <=> L-Ornithine + Urea. L-Arginine + H2O <=> L-Ornithine + Urea (R00551, EC 3.5.3.1). Catalysed by arginase: RI060_03155, RI060_05895, RI060_39700.
* D-glycero-beta-D-manno-Heptose 1,7-bisphosphate <=> D-glycero-beta-D-manno-Heptose 1-phosphate. D-glycero-beta-D-manno-Heptose 1,7-bisphosphate + H2O <=> D-glycero-beta-D-manno-Heptose 1-phosphate + Orthophosphate (R05647, EC 3.1.3.82). Catalysed by D-glycero-D-manno-heptose 1,7-bisphosphate phosphatase: RI060_08205.
* 3-Oxopropanoate <=> Acetyl-CoA. 3-Oxopropanoate + CoA + NAD+ <=> Acetyl-CoA + CO2 + NADH + H+ (R00705, EC 1.2.1.18, 1.2.1.27). Catalysed by malonate-semialdehyde dehydrogenase (acetylating) / methylmalonate-semialdehyde dehydrogenase: RI060_05360, mmsA (RI060_27280).
* 3-Oxopropanoate <=> Acetyl-CoA. 3-Oxopropanoate + CoA + NADP+ <=> Acetyl-CoA + CO2 + NADPH + H+ (R00706, EC 1.2.1.18). Catalysed by malonate-semialdehyde dehydrogenase (acetylating) / methylmalonate-semialdehyde dehydrogenase: RI060_05360, mmsA.
* 5-Carboxymethyl-2-hydroxymuconate <=> 5-Carboxy-2-oxohept-3-enedioate (R04379, EC 5.3.3.10). Catalysed by 5-carboxymethyl-2-hydroxymuconate isomerase: RI060_30640.
* (GalNAc)2 (GlcA)1 (S)1 <=> DWA-2. G13043 + H2O <=> DWA-2 + N-Acetylgalactosamine (R07824, EC 3.2.1.35). Catalysed by hyaluronoglucosaminidase: RI060_27570.
* dTDP-3-methyl-4-oxo-2,6-dideoxy-D-glucose <=> dTDP-3-methyl-4-oxo-2,6-dideoxy-L-allose (R08934, EC 5.1.3.-). Catalysed by 5-epimerase: rfbC, RI060_18305.
* 3-Aminopropanal <=> beta-Alanine. 3-Aminopropanal + NAD+ + H2O <=> beta-Alanine + NADH + H+ (R00904, EC 1.2.1.3). Catalysed by aldehyde dehydrogenase (NAD+): RI060_03500, RI060_15115, RI060_18435, RI060_30060, RI060_33875, RI060_39640.
* L-Aspartate <=> (2S)-2-Nitrobutanedioate. L-Aspartate + 3 NADPH + 3 H+ + 3 Oxygen <=> (2S)-2-Nitrobutanedioate + 3 NADP+ + 4 H2O (R12907, EC 1.14.13.248). Catalysed by L-aspartate N-monooxygenase (nitrosuccinate-forming): RI060_29875.
* 8-Amino-7-(carboxyamino)nonanoate <=> Dethiobiotin. 8-Amino-7-(carboxyamino)nonanoate + ATP <=> Dethiobiotin + ADP + Orthophosphate (R12934, EC 6.3.3.3). Catalysed by dethiobiotin synthetase: bioD.
* D-Glucose 1-phosphate <=> CDP-glucose. CTP + D-Glucose 1-phosphate <=> Diphosphate + CDP-glucose (R00956, EC 2.7.7.33). Catalysed by glucose-1-phosphate cytidylyltransferase: RI060_36340.
* UDP-N-acetyl-alpha-D-glucosamine <=> UDP-N-acetyl-2-amino-2-deoxy-D-glucuronate. UDP-N-acetyl-alpha-D-glucosamine + 2 NAD+ + H2O <=> UDP-N-acetyl-2-amino-2-deoxy-D-glucuronate + 2 NADH + 2 H+ (R00421, EC 1.1.1.136). Catalysed by UDP-N-acetyl-D-glucosamine dehydrogenase: RI060_04500, RI060_09480, RI060_15870.
* Decaprenol phosphate + UDP-N-acetyl-D-glucosamine <=> GlcNAc-pyrophosphoryldecaprenol. UDP-N-acetyl-D-glucosamine + Decaprenol phosphate <=> UMP + GlcNAc-pyrophosphoryldecaprenol (R12075, EC 2.7.8.35). Catalysed by UDP-GlcNAc:undecaprenyl-phosphate/decaprenyl-phosphate GlcNAc-1-phosphate transferase: RI060_12840, RI060_19310.
* 1D-myo-Inositol 3-phosphate <=> myo-Inositol. 1D-myo-Inositol 3-phosphate + H2O <=> myo-Inositol + Orthophosphate (R01187, EC 3.1.3.25). Catalysed by myo-inositol-1(or 4)-monophosphatase: RI060_10335, RI060_40180.
* L-Tyrosine <=> 3,4-Dihydroxy-L-phenylalanine. L-Tyrosine + Oxygen <=> 3,4-Dihydroxy-L-phenylalanine + H2O (R00731, EC 1.14.18.1). Catalysed by tyrosinase: RI060_27375, RI060_40870.
* 2-Oxo-2,3-dihydrofuran-5-acetate <=> 3-Oxoadipate. 2-Oxo-2,3-dihydrofuran-5-acetate + H2O <=> 3-Oxoadipate (R02991, EC 3.1.1.24). Catalysed by 3-oxoadipate enol-lactonase / 4-carboxymuconolactone decarboxylase: pcaD (RI060_06090), pcaC (RI060_07710).
* 1-Acyl-sn-glycerol 3-phosphate <=> Phosphatidate. Phosphatidate + CoA <=> 1-Acyl-sn-glycerol 3-phosphate + Acyl-CoA (R02241, EC 2.3.1.51). Catalysed by 1-acyl-sn-glycerol-3-phosphate acyltransferase: RI060_31340, RI060_33565, RI060_34645, RI060_36560.
* 1,2-Diacyl-sn-glycerol <=> Triacylglycerol. Triacylglycerol + CoA <=> 1,2-Diacyl-sn-glycerol + Acyl-CoA (R02251, EC 2.3.1.20). Catalysed by wax synthase / diacylglycerol O-acyltransferase: RI060_04320; diacylglycerol O-acyltransferase / trehalose O-mycolyltransferase / mycolyltransferase Ag85: RI060_01900.
* 2-Hydroxy-5-methyl-1-naphthoate <=> 2,7-Dihydroxy-5-methyl-1-naphthoate. 2-Hydroxy-5-methyl-1-naphthoate + 2 Reduced ferredoxin + 2 H+ + Oxygen <=> 2,7-Dihydroxy-5-methyl-1-naphthoate + 2 Oxidized ferredoxin + H2O (R10796, EC 1.14.15.31). Catalysed by 2-hydroxy-5-methyl-1-naphthoate 7-hydroxylase: RI060_09015, RI060_20750, RI060_41370.
* (S)-beta-Tyrosyl-[pcp] <=> (S)-3-Chloro-beta-tyrosyl-[pcp]. (S)-beta-Tyrosyl-[pcp] + FADH2 + Cl- + Oxygen + H+ <=> (S)-3-Chloro-beta-tyrosyl-[pcp] + FAD + 2 H2O (R11368, EC 1.14.19.-). Catalysed by FAD-dependent halogenase: RI060_39175.
* dTDP-3-oxo-2,6-dideoxy-D-glucose <=> dTDP-2,6-dideoxy-D-kanosamine (R08928). Catalysed by dTDP-3-amino-2,3,6-trideoxy-4-keto-D-glucose/dTDP-3-amino-3,4,6-trideoxy-alpha-D-glucose/dTDP-2,6-dideoxy-D-kanosamine transaminase: RI060_18320.
* cis-4-Hydroxy-D-proline <=> 1-Pyrroline-4-hydroxy-2-carboxylate. cis-4-Hydroxy-D-proline + Acceptor <=> 1-Pyrroline-4-hydroxy-2-carboxylate + Reduced acceptor (R11428, EC 1.5.99.-). Catalysed by D-hydroxyproline dehydrogenase subunit beta: RI060_06235; D-hydroxyproline dehydrogenase subunit alpha: RI060_06225.
* 1-Pyrroline-4-hydroxy-2-carboxylate <=> 2,5-Dioxopentanoate. 1-Pyrroline-4-hydroxy-2-carboxylate + H2O <=> 2,5-Dioxopentanoate + Ammonia (R02280, EC 3.5.4.22). Catalysed by 1-pyrroline-4-hydroxy-2-carboxylate deaminase: RI060_06220.
* 2,5-Dioxopentanoate <=> 2-Oxoglutarate. 2,5-Dioxopentanoate + NADP+ + H2O <=> 2-Oxoglutarate + NADPH + H+ (R00264, EC 1.2.1.3). Catalysed by aldehyde dehydrogenase (NAD+): RI060_03500, RI060_15115, RI060_18435, RI060_30060, RI060_33875, RI060_39640.
* L-Lysine <=> N6-Hydroxy-L-lysine. L-Lysine + Oxygen + NADPH + H+ <=> N6-Hydroxy-L-lysine + NADP+ + H2O (R00448, EC 1.14.13.59). Catalysed by lysine N6-hydroxylase: RI060_04845.
* N(alpha)-Acetyl-L-2,4-diaminobutyrate <=> L-2,4-Diaminobutanoate. N(alpha)-Acetyl-L-2,4-diaminobutyrate + H2O <=> L-2,4-Diaminobutanoate + Acetate (R09801, EC 3.5.1.125). Catalysed by N2-acetyl-L-2,4-diaminobutanoate deacetylase: RI060_39605.
* D-glycero-alpha-D-manno-Heptose 1,7-bisphosphate <=> D-glycero-alpha-D-manno-Heptose 1-phosphate. D-glycero-alpha-D-manno-Heptose 1,7-bisphosphate + H2O <=> D-glycero-alpha-D-manno-Heptose 1-phosphate + Orthophosphate (R09771, EC 3.1.3.83). Catalysed by D-glycero-D-manno-heptose 1,7-bisphosphate phosphatase: RI060_08205.
* 1,6-Anhydro-N-acetyl-beta-muramate <=> N-Acetylmuramic acid 6-phosphate. ATP + 1,6-Anhydro-N-acetyl-beta-muramate + H2O <=> ADP + N-Acetylmuramic acid 6-phosphate (R12755, EC 2.7.1.170). Catalysed by anhydro-N-acetylmuramic acid kinase: RI060_06110.
* Prephenate <=> 3-(4-Hydroxyphenyl)pyruvate. Prephenate + NAD+ <=> 3-(4-Hydroxyphenyl)pyruvate + CO2 + NADH + H+ (R01728, EC 1.3.1.12). Catalysed by prephenate dehydrogenase: RI060_33555.
* Pectin <=> Pectate. Pectin + n H2O <=> n Methanol + Pectate (R02362, EC 3.1.1.11). Catalysed by pectinesterase: RI060_22835, RI060_32855, RI060_32875.
* (R)-2-Aza-beta-tyrosyl-[pcp] <=> (R)-2-Aza-3-chloro-beta-tyrosyl-[pcp]. (R)-2-Aza-beta-tyrosyl-[pcp] + FADH2 + Cl- + Oxygen + H+ <=> (R)-2-Aza-3-chloro-beta-tyrosyl-[pcp] + FAD + 2 H2O (R11393, EC 1.14.19.-). Catalysed by FAD-dependent halogenase: RI060_39175.
